AGORA2 Eubacterium siraeum DSM 15702: Bile acid metabolism
Organism: Eubacterium siraeum DSM 15702
4 reactions and 1 gene.

1. Glycochenodeoxycholate hydrolysis by bile salt hydrolase (EC 3.5.1.24) (GCDCHOLBHSe)
   glycochenodeoxycholate + H2O -> chenodeoxycholate + Glycine + H+  (extracellular space)
   Genes: 428128.7.403.peg

2. Glycocholate hydrolysis by bile salt hydrolase (EC 3.5.1.24) (GCHOLBHSe)
   glycocholate + H2O -> Cholate + Glycine + H+  (extracellular space)
   Genes: 428128.7.403.peg

3. Taurochenodeoxycholate hydrolysis by bile salt hydrolase (EC 3.5.1.24, EC 3.5.1.74) (TCDCHOLBHSe)
   H2O + taurochenodeoxycholate -> chenodeoxycholate + H+ + Taurine  (extracellular space)
   Genes: 428128.7.403.peg

4. Taurocholate hydrolysis by bile salt hydrolase (EC 3.5.1.24) (TCHOLBHSe)
   H2O + taurocholate -> Cholate + H+ + Taurine  (extracellular space)
   Genes: 428128.7.403.peg